Wigglesworthia_glossinidia_endosymbiont_of_Glossina_brevipalpis_SEED_model (yw595/SEED): Pyridoxin (Vitamin B6) Biosynthesis
Organism: Wigglesworthia glossinidia endosymbiont of Glossina brevipalpis
7 reactions and 6 genes.

1. NAD-dependent threonine 4-phosphate dehydrogenase (rxn03951), EC 1.1.1.262
   NAD + 4-(Phosphonooxy)-threonine <=> NADH + H+ + 2-Amino-3-oxo-4-phosphonooxybutyrate  (cytosol)
   Genes: peg.17

2. D-erythrose 4-phosphate:NAD+ oxidoreductase (rxn01331), EC 1.2.1.72
   H2O + NAD + D-Erythrose4-phosphate <=> NADH + 2 H+ + 4-Phosphoerythronate  (cytosol)
   Genes: peg.106

3. 4-phospho-D-erythronate:NAD+ 2-oxidoreductase (rxn02939), EC 1.1.1.290
   NAD + 4-Phosphoerythronate <=> NADH + H+ + 2-Oxo-3-hydroxy-4-phosphobutanoate  (cytosol)
   Genes: peg.306

4. O-Phospho-4-hydroxy-L-threonine:2-oxoglutarate aminotransferase (rxn03445), EC 2.6.1.52
   2-Oxoglutarate + 4-(Phosphonooxy)-threonine <=> L-Glutamate + 2-Oxo-3-hydroxy-4-phosphobutanoate  (cytosol)
   Genes: peg.484

5. pyridoxine 5'-phosphate synthase (rxn04070), EC 2.6.99.2
   1-deoxy-D-xylulose5-phosphate + 3-Amino-2-oxopropyl phosphate => 2 H2O + Phosphate + 2 H+ + Pyridoxine phosphate  (cytosol)
   Genes: peg.195

6. Pyridoxine 5-phosphate:oxygen oxidoreductase (deaminating) (rxn00209), EC 1.4.3.5
   O2 + Pyridoxine phosphate => Pyridoxal phosphate + H2O2  (cytosol)
   Genes: peg.335

7. Pyridoxamine-5'-phosphate:oxygen oxidoreductase (deaminating) (rxn00208), EC 1.4.3.5
   H2O + O2 + Pyridoxamine phosphate => NH3 + Pyridoxal phosphate + H2O2  (cytosol)
   Genes: peg.335

Genes: peg.17, peg.106, peg.195, peg.335, peg.306, peg.484